AGORA2 Helicobacter pylori Shi169: Tyrosine metabolism
Organism: Helicobacter pylori Shi169
6 reactions and 6 genes.
Reactions are grouped by the subsystem they have in other AGORA2 strains.

1. 3, 4-Dihydroxyphenylethyleneglycol:NAD+ Oxidoreductase (34DHOXPEGOX), EC 1.1.1.1
   3,4-Dihydroxymandelaldehyde + proton + Nicotinamide adenine dinucleotide - reduced ⇌ 3,4-Dihydroxyphenylethyleneglycol + Nicotinamide adenine dinucleotide  (cytoplasm)
   Genes: HPSH169_RS05345

2. Arogenate dehydrogenase (NAD+) (L_AROND), EC 1.3.1.43
   L-Arogenate + Nicotinamide adenine dinucleotide ⇌ Carbon dioxide + Nicotinamide adenine dinucleotide - reduced + L-tyrosine  (cytoplasm)
   Genes: 1163741.3.1388_24.peg

3. Tyrosine Transaminase (TYRTA), EC 2.6.1.1, 2.6.1.5, 2.6.1.57, 2.6.1.9
   2-Oxoglutarate + L-tyrosine ⇌ 3-(4-hydroxyphenyl)pyruvate + L-glutamate  (cytoplasm)
   Genes: 1163741.3.688_10_21.peg

4. prephenate dehydrogenase (PPND), EC 1.3.1.12
   Nicotinamide adenine dinucleotide + Prephenate → 3-(4-hydroxyphenyl)pyruvate + Carbon dioxide + Nicotinamide adenine dinucleotide - reduced  (cytoplasm)
   Genes: 1163741.3.1388_24.peg

5. PrephenateNADP+ oxidoreductase(decarboxylating) (PPND2), EC 1.3.1.13
   Nicotinamide adenine dinucleotide phosphate + Prephenate → 3-(4-hydroxyphenyl)pyruvate + Carbon dioxide + Nicotinamide adenine dinucleotide phosphate - reduced  (cytoplasm)
   Genes: HPSH169_RS06755 or WP_000643538.1

6. ATP:[protein]-L-tyrosine O-phosphotransferase (receptor-type) (PTPT)
   ATP + proton + Protein tyrosine ⇌ Protein Tyrosine Phosphate + ADP  (cytoplasm)
   Genes: WP_001168569.1

Genes: HPSH169_RS05345, 1163741.3.1388_24.peg, HPSH169_RS06755, WP_000643538.1, WP_001168569.1, 1163741.3.688_10_21.peg